# C5-Branched dibasic acid metabolism - Staphylococcus aureus subsp. aureus USA300_FPR3757 (CA-MRSA)
KEGG pathway saa00660
Organism: Staphylococcus aureus subsp. aureus USA300_FPR3757 (CA-MRSA) (Prokaryotes > Bacteria > Bacilli > Staphylococcus)
The steps and any description are KEGG's general ones. This genome's genes are matched to them by orthology.
Class: Metabolism > Carbohydrate metabolism

## Isoleucine biosynthesis, pyruvate => 2-oxobutanoate (module M00535, partly present)
1) Pyruvate => (R)-2-Methylmalate. Reaction R07399. No gene is listed for this step.
2) (R)-2-Methylmalate <=> 2-Methylmaleate. (R)-2-Methylmalate <=> 2-Methylmaleate + H2O (R03896, EC 4.2.1.35). Catalysed by 3-isopropylmalate/(R)-2-methylmalate dehydratase large subunit: leuC (SAUSA300_2012); 3-isopropylmalate/(R)-2-methylmalate dehydratase small subunit: leuD (SAUSA300_2013).
3) 2-Methylmaleate <=> D-erythro-3-Methylmalate. 2-Methylmaleate + H2O <=> D-erythro-3-Methylmalate (R03898, EC 4.2.1.35). Catalysed by 3-isopropylmalate/(R)-2-methylmalate dehydratase large subunit: leuC; 3-isopropylmalate/(R)-2-methylmalate dehydratase small subunit: leuD.
4) D-erythro-3-Methylmalate <=> 2-Oxobutanoate. 2-Oxobutanoate + CO2 + NADH + H+ <=> D-erythro-3-Methylmalate + NAD+ (R00994, EC 1.1.1.85). Catalysed by 3-isopropylmalate dehydrogenase: leuB (SAUSA300_2011).

## Further reactions
* Pyruvate => (S)-2-Acetolactate. (S)-2-Acetolactate + CO2 <=> 2 Pyruvate (R00226, EC 2.2.1.6). Catalysed by acetolactate synthase I/II/III large subunit: alsS (SAUSA300_2166), ilvB (SAUSA300_2007); acetolactate synthase I/III small subunit: ilvN (SAUSA300_2008).
* (S)-2-Acetolactate => (R)-Acetoin. (S)-2-Acetolactate <=> (R)-Acetoin + CO2 (R02948, EC 4.1.1.5). Catalysed by acetolactate decarboxylase: budA (SAUSA300_2165), budA (SAUSA300_2536).
* Itaconate <=> Itaconyl-CoA. ATP + Itaconate + CoA <=> ADP + Orthophosphate + Itaconyl-CoA (R02404, EC 6.2.1.5). Catalysed by succinyl-CoA synthetase alpha subunit: sucD (SAUSA300_1139); succinyl-CoA synthetase beta subunit: sucC (SAUSA300_1138).
